TRANSPORT, EXTRACELLULAR in an organism or community that the file does not name (part 1 of 6)
Subsystem of reduced_model_S35 (LewisLabUCSD/iCHO3K), a genome-scale metabolic model of an organism or community that the file does not name. It holds 938 reactions and 202 genes.

1. Transport of 11-Deoxycortisol, Extracellular
   atp c10h12n5o13p3 [cytosol] + h2o [cytosol] + 11-deoxycortisol [cytosol] → H+ [cytosol] + phosphate [cytosol] + adp c10h12n5o10p2 [cytosol] + 11-deoxycortisol [extracellular space]
   Genes: Abcb1

2. Transport of 11-Deoxycorticosterone, Extracellular
   atp c10h12n5o13p3 [cytosol] + h2o [cytosol] + 11-deoxycorticosterone [cytosol] → H+ [cytosol] + phosphate [cytosol] + adp c10h12n5o10p2 [cytosol] + 11-deoxycorticosterone [extracellular space]
   Genes: Abcb1

3. Transport of 12-Hydroperoxyeicosa-5, 8, 10, 14-Tetraenoate, by FATP
   atp c10h12n5o13p3 [cytosol] + h2o [cytosol] + 12(S)-HPETE [cytosol] → H+ [cytosol] + phosphate [cytosol] + adp c10h12n5o10p2 [cytosol] + 12(S)-HPETE [extracellular space]
   Genes: Slc27a1 or Slc27a4

4. Transport of 17Alpha-Hydroxypregnenolone, Extracellular
   atp c10h12n5o13p3 [cytosol] + h2o [cytosol] + 17alpha-hydroxypregnenolone [cytosol] → H+ [cytosol] + phosphate [cytosol] + adp c10h12n5o10p2 [cytosol] + 17alpha-hydroxypregnenolone [extracellular space]
   Genes: Abcb1

5. Transport of 17Alpha-Hydroxyprogesterone, Extracellular
   atp c10h12n5o13p3 [cytosol] + h2o [cytosol] + 17alpha-hydroxyprogesterone [cytosol] → H+ [cytosol] + phosphate [cytosol] + adp c10h12n5o10p2 [cytosol] + 17alpha-hydroxyprogesterone [extracellular space]
   Genes: Abcb1

6. Transport As Vitamin D
   1-alpha,25-dihydroxyvitamin d3 [extracellular space] → 1-alpha,25-dihydroxyvitamin d3 [cytosol]
   Genes: Scarb1 or Cd36 or Npc1l1

7. N1-Methylnicotinamide transport
   atp c10h12n5o13p3 [cytosol] + h2o [cytosol] + 1 methylnicotinamide c7h9n2o [cytosol] → H+ [cytosol] + phosphate [cytosol] + adp c10h12n5o10p2 [cytosol] + 1 methylnicotinamide c7h9n2o [extracellular space]
   Genes: Abcb1

8. 2-Hydroxyphenylacetate Proton Symport, Cytosol
   H+ [cytosol] + 2-hydroxyphenylacetate [cytosol] ⇌ H+ [extracellular space] + 2-hydroxyphenylacetate [extracellular space]
   Genes: Slc16a7 or Slc16a1 or Slc16a3 or Slc16a8 or Slc16a14

9. 3,4-Dihydroxyphenylethyleneglycol transport (diffusion)
   3,4-dihydroxyphenylethyleneglycol [cytosol] ⇌ 3,4-dihydroxyphenylethyleneglycol [extracellular space]

10. Transport of 3, 4-Dihydroxyphenylethanol via Passive Diffusion
   3,4-dihydroxyphenylethanol [extracellular space] ⇌ 3,4-dihydroxyphenylethanol [cytosol]

11. 3MLDA extracellular transport via diffusion
   3-methylimidazoleacetic acid [cytosol] ⇌ 3-methylimidazoleacetic acid [extracellular space]

12. xenobiotic transport
   4hdebrisoquine c [extracellular space] ⇌ 4hdebrisoquine c [cytosol]

13. exit of hydroxy-proline across the basolateral surface of enterocytes
   trans 4 hydroxy l proline c5h9no3 [cytosol] + sodium [extracellular space] ⇌ sodium [cytosol] + trans 4 hydroxy l proline c5h9no3 [extracellular space]
   Genes: Slc1a4

14. 4-methylpentanal transport
   4-methylpentanal [cytosol] ⇌ 4-methylpentanal [extracellular space]

15. xenobiotic transport
   4mtolbutamide c [extracellular space] ⇌ 4mtolbutamide c [cytosol]

16. Transport of 7-Ketolithocholate, Active Transport
   atp c10h12n5o13p3 [cytosol] + h2o [cytosol] + 7-ketolithocholate [cytosol] → H+ [cytosol] + phosphate [cytosol] + adp c10h12n5o10p2 [cytosol] + 7-ketolithocholate [extracellular space]
   Genes: Abcb11 or Abcc3 or Abcc2

17. 4-aminobutyrate reversible transport in via proton symport
   H+ [extracellular space] + 4-aminobutanoate [extracellular space] ⇌ H+ [cytosol] + 4-aminobutanoate [cytosol]
   Genes: LOC100765800 or LOC100766093

18. acetyl-coa transport
   acetyl-coa [cytosol] ⇌ acetyl-coa [Golgi apparatus]
   Genes: Slc33a1

19. acetone transport via proton symport
   H+ [extracellular space] + Acetone [extracellular space] ⇌ H+ [cytosol] + Acetone [cytosol]
   Genes: Slc16a1 or Slc16a3 or Slc16a7

20. adenine reversible transport, cytosol
   adenine [extracellular space] ⇌ adenine [cytosol]
   Genes: Slc29a2 or LOC100754792

21. adenosine facilated transport in cytosol
   adenosine [extracellular space] ⇌ adenosine [cytosol]
   Genes: Slc29a2 or LOC100754792

22. adenosine transport (1:2 Na/Adn cotransport)
   2 sodium [extracellular space] + adenosine [extracellular space] → adenosine [cytosol] + 2 sodium [cytosol]
   Genes: LOC100758335

23. 1-Alkyl 2-Acylglycerol 3-Phosphocholine Transport
   atp c10h12n5o13p3 [cytosol] + h2o [cytosol] + 1-alkyl 2-lysoglycerol 3-phosphocholine [cytosol] → H+ [cytosol] + phosphate [cytosol] + adp c10h12n5o10p2 [cytosol] + 1-alkyl 2-lysoglycerol 3-phosphocholine [extracellular space]
   Genes: Abcb4 or Abca1 or Atp8b1 or Atp8b2 or Atp10a

24. aldosterone transport
   aldstrn c [cytosol] ⇌ aldstrn c [extracellular space]
   Genes: Abcb1

25. Transport of 5Alpha-Androstane-3, 17-Dione, Extracellular
   atp c10h12n5o13p3 [cytosol] + h2o [cytosol] + 5alpha-androstane-3,17-dione [cytosol] → H+ [cytosol] + phosphate [cytosol] + adp c10h12n5o10p2 [cytosol] + 5alpha-androstane-3,17-dione [extracellular space]
   Genes: Abcb1

26. Transport of Androst-4-Ene-3, 17-Dione, Extracellular
   atp c10h12n5o13p3 [cytosol] + h2o [cytosol] + androst-4-ene-3,17-dione [cytosol] → H+ [cytosol] + phosphate [cytosol] + adp c10h12n5o10p2 [cytosol] + androst-4-ene-3,17-dione [extracellular space]
   Genes: Abcb1

27. Transport of anthranilate
   anthranilate [extracellular space] ⇌ anthranilate [cytosol]

28. xenobiotic transport
   antipyrene c [extracellular space] ⇌ antipyrene c [cytosol]

29. Aquacob(III)alamin uptake
   aquacob(iii)alamin [extracellular space] → aquacob(iii)alamin [cytosol]
   Genes: Mtrr

30. L-arabinoase extracellular transport
   l-arabinose [extracellular space] ⇌ l-arabinose [cytosol]
   Genes: Slc2a1

31. fatty acid transport via diffusion
   arachidic acid [extracellular space] ⇌ arachidic acid [cytosol]
   Genes: Slc27a1 or Slc27a4 or Cd36

32. L-ascorbate transport via proton symport
   l-ascorbate [extracellular space] + sodium [extracellular space] ⇌ l-ascorbate [cytosol] + sodium [cytosol]
   Genes: Slc23a2 or Slc23a1

33. B-alanine secretion via secretory vesicle (ATP driven)
   atp c10h12n5o13p3 [cytosol] + h2o [cytosol] + 3 beta-alanine [cytosol] → H+ [cytosol] + phosphate [cytosol] + adp c10h12n5o10p2 [cytosol] + 3 beta-alanine [extracellular space]
   Genes: Slc32a1

34. BiGGEx09
   hyaluronan [extracellular space] → hyaluronan [cytosol]

35. Biotin reversible transport via proton symport
   H+ [extracellular space] + biotin [extracellular space] ⇌ H+ [cytosol] + biotin [cytosol]
   Genes: Slc16a1

36. Biotin transport via sodium symport
   atp c10h12n5o13p3 [cytosol] + h2o [cytosol] + 2 sodium [extracellular space] + biotin [extracellular space] → H+ [cytosol] + phosphate [cytosol] + adp c10h12n5o10p2 [cytosol] + 2 sodium [cytosol] + biotin [cytosol]
   Genes: Slc5a6

37. beta-Tocopherol (Vit. E) transport
   beta-tocopherol [extracellular space] → beta-tocopherol [cytosol]
   Genes: Abca1 or Scarb1 or Ldlr

38. Transport of 5Alpha-Pregnane-3, 20-Dione, Extracellular
   atp c10h12n5o13p3 [cytosol] + h2o [cytosol] + 5alpha-pregnane-3,20-dione [cytosol] → H+ [cytosol] + phosphate [cytosol] + adp c10h12n5o10p2 [cytosol] + 5alpha-pregnane-3,20-dione [extracellular space]
   Genes: Abcb1

39. Transport of 2-Methoxyestrone, Extracellular
   atp c10h12n5o13p3 [cytosol] + h2o [cytosol] + 2-methoxyestrone [cytosol] → H+ [cytosol] + phosphate [cytosol] + adp c10h12n5o10p2 [cytosol] + 2-methoxyestrone [extracellular space]
   Genes: Abcb1

40. Transport of 2-Hydroxyestradiol-17Beta, Extracellular
   atp c10h12n5o13p3 [cytosol] + h2o [cytosol] + 2-hydroxyestradiol-17beta [cytosol] → H+ [cytosol] + phosphate [cytosol] + adp c10h12n5o10p2 [cytosol] + 2-hydroxyestradiol-17beta [extracellular space]
   Genes: Abcb1

41. Transport of 2-Methoxyestradiol-17Beta, Extracellular
   atp c10h12n5o13p3 [cytosol] + h2o [cytosol] + 2-methoxyestradiol-17beta [cytosol] → H+ [cytosol] + phosphate [cytosol] + adp c10h12n5o10p2 [cytosol] + 2-methoxyestradiol-17beta [extracellular space]
   Genes: Abcb1

42. cAMP transport (ATP-dependent)
   atp c10h12n5o13p3 [cytosol] + h2o [cytosol] + camp c10h11n5o6p [cytosol] → H+ [cytosol] + phosphate [cytosol] + adp c10h12n5o10p2 [cytosol] + camp c10h11n5o6p [extracellular space]
   Genes: Abcc4 or Abcc5

43. Transport of 17Alpha-Hydroxypregnenolone Sulfate, Extracellular
   atp c10h12n5o13p3 [cytosol] + h2o [cytosol] + 17alpha-hydroxypregnenolone sulfate [cytosol] → H+ [cytosol] + phosphate [cytosol] + adp c10h12n5o10p2 [cytosol] + 17alpha-hydroxypregnenolone sulfate [extracellular space]
   Genes: Abcb1

44. Transport (ATP-Dependent) into Extracellular Space
   atp c10h12n5o13p3 [cytosol] + h2o [cytosol] + 11-Dehydro-thromboxane B2 [cytosol] → H+ [cytosol] + phosphate [cytosol] + adp c10h12n5o10p2 [cytosol] + 11-Dehydro-thromboxane B2 [extracellular space]
   Genes: Abcc4 or Abcc1

45. Transport of 5Alpha-Androstane-3Alpha, 17Beta-Diol, Extracellular
   atp c10h12n5o13p3 [cytosol] + h2o [cytosol] + 5alpha-androstane-3alpha,17beta-diol [cytosol] → H+ [cytosol] + phosphate [cytosol] + adp c10h12n5o10p2 [cytosol] + 5alpha-androstane-3alpha,17beta-diol [extracellular space]
   Genes: Abcb1

46. Transport of Allopregnanolone, Extracellular
   atp c10h12n5o13p3 [cytosol] + h2o [cytosol] + allopregnanolone [cytosol] → H+ [cytosol] + phosphate [cytosol] + adp c10h12n5o10p2 [cytosol] + allopregnanolone [extracellular space]
   Genes: Abcb1

47. Transport of 11-Cis-Eicosenoate, Active
   atp c10h12n5o13p3 [cytosol] + h2o [cytosol] + 11-cis-eicosenoate [extracellular space] → H+ [cytosol] + phosphate [cytosol] + adp c10h12n5o10p2 [cytosol] + 11-cis-eicosenoate [cytosol]
   Genes: Slc27a1 or Slc27a2 or Slc27a3 or Slc27a4 or Slc27a5 or Slc27a6

48. HMR 0292
   11-cis-eicosenoate [extracellular space] ⇌ 11-cis-eicosenoate [cytosol]
   Genes: Slc27a6 or Fabp3 or Slc27a1 or Cd36 or Slc27a3 or LOC100754451 or Fabp1 or Fabp7 or Fabp5 or Slc27a4 or Fabp6 or Fabp4 or Fabp12 or Fabp9

49. Transport by Ent1/Ent2 into Extracellular Space
   7,8-dihydrobiopterin [extracellular space] ⇌ 7,8-dihydrobiopterin [cytosol]
   Genes: Slc29a2 or LOC100754792

50. Transport of 5-S-Glutathionyl-Dopamine
   atp c10h12n5o13p3 [cytosol] + h2o [cytosol] + 5-s-glutathionyl-dopamine [cytosol] → H+ [cytosol] + phosphate [cytosol] + adp c10h12n5o10p2 [cytosol] + 5-s-glutathionyl-dopamine [extracellular space]
   Genes: Ralbp1 or Abcc1

51. Transport of 5-S-Glutathionyl-L-Dopa
   atp c10h12n5o13p3 [cytosol] + h2o [cytosol] + 5-s-glutathionyl-l-dopa [cytosol] → H+ [cytosol] + phosphate [cytosol] + adp c10h12n5o10p2 [cytosol] + 5-s-glutathionyl-l-dopa [extracellular space]
   Genes: Ralbp1 or Abcc1

52. Transport of 21-Hydroxyallopregnanolone, Extracellular
   atp c10h12n5o13p3 [cytosol] + h2o [cytosol] + 21-hydroxyallopregnanolone [cytosol] → H+ [cytosol] + phosphate [cytosol] + adp c10h12n5o10p2 [cytosol] + 21-hydroxyallopregnanolone [extracellular space]
   Genes: Abcb1

53. Transport (ATP-Dependent) into Extracellular Space
   atp c10h12n5o13p3 [cytosol] + h2o [cytosol] + 5-hepe; 5-hydroxyeicosapentaenoate [cytosol] → H+ [cytosol] + phosphate [cytosol] + adp c10h12n5o10p2 [cytosol] + (+-)-5-hydroxy-6e,8z,11z,14z,17z-eicosapentaenoic acid [extracellular space]
   Genes: Abcc4 or Abcc1

54. Transport (ATP-Dependent) into Extracellular Space
   atp c10h12n5o13p3 [cytosol] + h2o [cytosol] + 18r-hepe [cytosol] → H+ [cytosol] + phosphate [cytosol] + adp c10h12n5o10p2 [cytosol] + 18r-hydroxy-5z,8z,11z,14z,16e-eicosapentaenoic acid [extracellular space]
   Genes: Abcc4 or Abcc1

55. Transport (ATP-Dependent) into Extracellular Space
   atp c10h12n5o13p3 [cytosol] + h2o [cytosol] + 5,15-dihete [cytosol] → H+ [cytosol] + phosphate [cytosol] + adp c10h12n5o10p2 [cytosol] + 5,15-dihete [extracellular space]
   Genes: Abcc4 or Abcc1

56. cGMP transport (ATP-dependent)
   atp c10h12n5o13p3 [cytosol] + h2o [cytosol] + 3',5'-cyclic gmp [cytosol] → H+ [cytosol] + phosphate [cytosol] + adp c10h12n5o10p2 [cytosol] + 3',5'-cyclic gmp [extracellular space]
   Genes: Abcc4 or Abcc5

57. ABC bile acid transporter
   atp c10h12n5o13p3 [cytosol] + h2o [cytosol] + cholate c [cytosol] → H+ [cytosol] + phosphate [cytosol] + adp c10h12n5o10p2 [cytosol] + cholate c [extracellular space]
   Genes: Abcc3 or Abcb11

58. hydrolysis of cholesterol ester by cholesterol esterase, EC 3.1.1.13
   h2o + cholesterol ester → H+ + chsterol c + rtotal c  (extracellular space)
   Genes: Lipa

59. Choline uniport
   H+ [cytosol] + choline c5h14no [extracellular space] ⇌ H+ [extracellular space] + choline c5h14no [cytosol]
   Genes: Slc22a2 or Slc44a2

60. citrate transport via sodium symport
   2 sodium [extracellular space] + citrate [extracellular space] ⇌ citrate [cytosol] + 2 sodium [cytosol]
   Genes: Slc13a2

61. chloride transport via oxalate countertransport (2:1)
   oxalate [cytosol] + 2 chloride [extracellular space] → 2 chloride [cytosol] + oxalate [extracellular space]
   Genes: Slc26a6

62. K+-Cl- cotransporter (NH4+)
   ammonium [extracellular space] + chloride [extracellular space] ⇌ ammonium [cytosol] + chloride [cytosol]
   Genes: Slc12a4 or Slc12a7 or Slc12a6 or Slc12a5

63. K+-Cl- cotransport
   potassium [extracellular space] + chloride [extracellular space] ⇌ potassium [cytosol] + chloride [cytosol]
   Genes: Slc12a7 or Slc12a5 or Slc12a6 or Slc12a4

64. Na+-K+-Cl- cotransport (NH4+)
   ammonium [extracellular space] + sodium [extracellular space] + 2 chloride [extracellular space] ⇌ ammonium [cytosol] + sodium [cytosol] + 2 chloride [cytosol]
   Genes: Slc12a1 or Slc12a2

65. Na+-K+-Cl- cotransport
   sodium [extracellular space] + potassium [extracellular space] + 2 chloride [extracellular space] ⇌ sodium [cytosol] + potassium [cytosol] + 2 chloride [cytosol]
   Genes: Slc12a1 or Slc12a2

66. D-aspartate transport via Na, H symport and K antiport
   H+ [extracellular space] + 3 sodium [extracellular space] + d-aspartate(1-) [extracellular space] + potassium [cytosol] → H+ [cytosol] + 3 sodium [cytosol] + d-aspartate(1-) [cytosol] + potassium [extracellular space]
   Genes: Slc1a6 or Slc1a1 or Slc1a3 or Slc1a2 or Slc1a7

67. Na+/K+ exchanging ATPase, EC 3.6.3.9
   atp c10h12n5o13p3 [cytosol] + h2o [cytosol] + 3 sodium [cytosol] + 2 potassium [extracellular space] → H+ [cytosol] + phosphate [cytosol] + adp c10h12n5o10p2 [cytosol] + 3 sodium [extracellular space] + 2 potassium [cytosol]
   Genes: (Atp1b1 and Atp1a3) or (Atp1b1 and Atp1a4) or (Atp1b1 and Atp1a2) or (Atp1b1 and Atp1a1) or (Atp1b2 and Atp1a3) or (Atp1b2 and Atp1a4) or (Atp1b2 and Atp1a2) or (Atp1b2 and Atp1a1) or (Atp1b3 and Atp1a3) or (Atp1b3 and Atp1a4) or (Atp1b3 and Atp1a2) or (Atp1b3 and Atp1a1)

68. CO2 transporter via diffusion
   co2 [extracellular space] ⇌ co2 [cytosol]
   Genes: Aqp1

69. CO transporter via diffusion
   carbon monoxide [cytosol] ⇌ carbon monoxide [extracellular space]

70. xenobiotic transport
   coumarin; 2h-1-benzopyran-2-one [extracellular space] ⇌ coumarin; 2h-1-benzopyran-2-one [cytosol]
   Genes: Slco3a1

71. Creatine transport (sodium symport) (2:1)
   2 sodium [extracellular space] + creatine cytosol [extracellular space] ⇌ creatine cytosol [cytosol] + 2 sodium [cytosol]
   Genes: Slc6a8

72. cytosine transport via facilated diffusion
   cytosine [extracellular space] ⇌ cytosine [cytosol]
   Genes: Slc29a2

73. chondroitin sulfate A transport, golgi to extracellular
   chondroitin sulfate a (galnac4s-glca) proteoglycan [Golgi apparatus] → chondroitin sulfate a (galnac4s-glca) proteoglycan [extracellular space]

74. chondroitin sulfate B transport, golgi to extracellular
   chondroitin sulfate b / dermatan sulfate (idoa2s-galnac4s) proteoglycan [Golgi apparatus] → chondroitin sulfate b / dermatan sulfate (idoa2s-galnac4s) proteoglycan [extracellular space]

75. chondroitin sulfate C transport, golgi to extracellular
   chondroitin sulfate c (galnac6s-glca) proteoglycan [Golgi apparatus] → chondroitin sulfate c (galnac6s-glca) proteoglycan [extracellular space]

76. chondroitin sulfate D transport, golgi to extracellular
   chondroitin sulfate d (glcnac6s-glca2s) proteoglycan [Golgi apparatus] → chondroitin sulfate d (glcnac6s-glca2s) proteoglycan [extracellular space]

77. chondroitin sulfate E transport, golgi to extracellular
   chondroitin sulfate e (galnac4,6dis-glca) proteoglycan [Golgi apparatus] → chondroitin sulfate e (galnac4,6dis-glca) proteoglycan [extracellular space]

78. Cyanide transport via diffusion (extracellular to cytosol)
   hydrogen cyanide [extracellular space] ⇌ hydrogen cyanide [cytosol]

79. L-cystine/L-glutamate exchanger
   l-glutamate(1-) [cytosol] + l-cystine [extracellular space] ⇌ l-cystine [cytosol] + l-glutamate(1-) [extracellular space]
   Genes: Slc7a11 and Slc3a2

80. cytidine facilated transport in cytosol
   cytidine [extracellular space] ⇌ cytidine [cytosol]
   Genes: Slc29a2 or LOC100754792

81. deoxyadenosine transport via diffusion
   deoxyadenosine [extracellular space] ⇌ deoxyadenosine [cytosol]
   Genes: Slc29a2

82. deoxycytidine transport via diffusion
   deoxycytidine [extracellular space] ⇌ deoxycytidine [cytosol]
   Genes: Slc29a2

83. debrisoquine uniport
   debrisoquine c [extracellular space] ⇌ debrisoquine c [cytosol]
   Genes: Slc22a2

84. deoyguanosine transport via diffusion
   deoxyguanosine [extracellular space] ⇌ deoxyguanosine [cytosol]
   Genes: Slc29a2

85. dehydroascorbate transport (uniport)
   dehydroascorbate [extracellular space] ⇌ dehydroascorbate [cytosol]
   Genes: LOC100770570 or Slc2a1

86. Extracellular Transport of Digalactosylceramidesulfate, Active Transport
   atp c10h12n5o13p3 [cytosol] + h2o [cytosol] + digalactosylceramidesulfate [cytosol] → H+ [cytosol] + phosphate [cytosol] + adp c10h12n5o10p2 [cytosol] + digalactosylceramidesulfate [extracellular space]
   Genes: Abcb1 or Abcc1

87. deoxyinosine transport via diffusion
   deoxyinosine [extracellular space] ⇌ deoxyinosine [cytosol]
   Genes: Slc29a2

88. xenobiotic transport
   dmantipyrine c [extracellular space] ⇌ dmantipyrine c [cytosol]

89. D-lactate transport via proton symport
   H+ [extracellular space] + (r)-lactate [extracellular space] ⇌ H+ [cytosol] + (r)-lactate [cytosol]
   Genes: Slc16a7 or Slc16a8 or Slc16a1 or Slc16a3

90. 2,6 dimethylheptanoyl carnitine transport
   2,6 dimethylheptanoyl carnitine [cytosol] ⇌ 2,6 dimethylheptanoyl carnitine [extracellular space]

91. fatty acid transport via diffusion
   13z)-13-docosenoic acid [extracellular space] ⇌ 13z)-13-docosenoic acid [cytosol]
   Genes: Slc27a1 or Slc27a2 or Slc27a3 or Slc27a4 or Slc27a5 or Slc27a6

92. Dopamine 3-O-Glucuronide Transport
   atp c10h12n5o13p3 [cytosol] + h2o [cytosol] + dopamine-3-o-glucuronide [cytosol] → H+ [cytosol] + phosphate [cytosol] + adp c10h12n5o10p2 [cytosol] + dopamine-3-o-glucuronide [extracellular space]
   Genes: Abcc1 or Abcc10

93. Dopamine 4-O-Glucuronide Transport
   atp c10h12n5o13p3 [cytosol] + h2o [cytosol] + dopamine-4-o-glucuronide [cytosol] → H+ [cytosol] + phosphate [cytosol] + adp c10h12n5o10p2 [cytosol] + dopamine-4-o-glucuronide [extracellular space]
   Genes: Abcc1 or Abcc10

94. deoxyuridine transport via diffusion
   deoxyuridine [extracellular space] ⇌ deoxyuridine [cytosol]
   Genes: Slc29a2

95. Transport of 16Alpha-Hydroxydehydroepiandrosterone, Extracellular
   atp c10h12n5o13p3 [cytosol] + h2o [cytosol] + 16alpha-hydroxydehydroepiandrosterone [cytosol] → H+ [cytosol] + phosphate [cytosol] + adp c10h12n5o10p2 [cytosol] + 16alpha-hydroxydehydroepiandrosterone [extracellular space]
   Genes: Abcb1

96. xenobiotic transport
   hydroxylated ebastine [extracellular space] ⇌ hydroxylated ebastine [cytosol]
   Genes: Abcb1

97. xenobiotic transport
   ebastine c [extracellular space] ⇌ ebastine c [cytosol]
   Genes: Abcb1

98. EDRxns036
   (5z,9e,14z)-(8xi,11r,12s)-11,12-epoxy-8-hydroxyicosa-5,9,14-trienoate [cytosol] ⇌ (5z,9e,14z)-(8xi,11r,12s)-11,12-epoxy-8-hydroxyicosa-5,9,14-trienoate [extracellular space]
   Genes: Slc27a1

99. estrone 3-sulfate transport via bicarbonate countertransport
   bicarbonate [cytosol] + estrone 3-sulfate [extracellular space] ⇌ bicarbonate [extracellular space] + estrone 3-sulfate [cytosol]
   Genes: LOC100771487 or Slco1b3 or LOC100771780 or Slco4c1 or Slco2b1 or Slco1c1 or Slco3a1 or Slco4a1

100. Cholic acid 3-sulfate transport via bicarbonate countertransport
   bicarbonate [cytosol] + cholic acid 3-sulfate [extracellular space] ⇌ bicarbonate [extracellular space] + cholic acid 3-sulfate [cytosol]
   Genes: Slco1b3

101. Cholic acid 3-sulfate ABC bile acid transporter
   atp c10h12n5o13p3 [cytosol] + h2o [cytosol] + cholic acid 3-sulfate [cytosol] → H+ [cytosol] + phosphate [cytosol] + adp c10h12n5o10p2 [cytosol] + cholic acid 3-sulfate [extracellular space]
   Genes: Abcc3 or Abcc4 or Abcc2 or Abcg2

102. Deoxycholic acid 3-sulfate transport via bicarbonate countertransport
   bicarbonate [cytosol] + deoxycholic acid 3-sulfate [extracellular space] ⇌ bicarbonate [extracellular space] + deoxycholic acid 3-sulfate [cytosol]
   Genes: Slco1b3

103. Deoxycholic acid 3-sulfate ABC bile acid transporter
   atp c10h12n5o13p3 [cytosol] + h2o [cytosol] + deoxycholic acid 3-sulfate [cytosol] → H+ [cytosol] + phosphate [cytosol] + adp c10h12n5o10p2 [cytosol] + deoxycholic acid 3-sulfate [extracellular space]
   Genes: Abcc3 or Abcc4 or Abcc2 or Abcg2

104. estradiol glucuronide transport via bicarbonate countertransport
   bicarbonate [cytosol] + 17beta-estradiol 3-glucosiduronic acid [extracellular space] ⇌ bicarbonate [extracellular space] + 17beta-estradiol 3-glucosiduronic acid [cytosol]
   Genes: Slco1b3 or Slco4a1 or Slco1c1

105. 17-beta-D-glucuronide transport (ATP-dependent)
   atp c10h12n5o13p3 [cytosol] + h2o [cytosol] + 17beta-estradiol 3-glucosiduronic acid [cytosol] → H+ [cytosol] + phosphate [cytosol] + adp c10h12n5o10p2 [cytosol] + 17beta-estradiol 3-glucosiduronic acid [extracellular space]
   Genes: Abcc4 or Abcc1 or Abcc2 or Abcc3

106. Glycocholic acid 3-sulfate transport via bicarbonate countertransport
   bicarbonate [cytosol] + glycocholic acid 3-sulfate [extracellular space] ⇌ bicarbonate [extracellular space] + glycocholic acid 3-sulfate [cytosol]
   Genes: Slco1b3

107. Glycocholic acid 3-sulfate ABC bile acid transporter
   atp c10h12n5o13p3 [cytosol] + h2o [cytosol] + glycocholic acid 3-sulfate [cytosol] → H+ [cytosol] + phosphate [cytosol] + adp c10h12n5o10p2 [cytosol] + glycocholic acid 3-sulfate [extracellular space]
   Genes: Abcc3 or Abcc4 or Abcc2 or Abcg2

108. Glycochenodeoxycholic acid 3-sulfate via bicarbonate countertransport
   bicarbonate [cytosol] + glycochenodeoxycholic acid 3-sulfate [extracellular space] ⇌ bicarbonate [extracellular space] + glycochenodeoxycholic acid 3-sulfate [cytosol]
   Genes: Slco1b3

109. Glycochenodeoxycholic acid 3-sulfate ABC bile acid transporter
   atp c10h12n5o13p3 [cytosol] + h2o [cytosol] + glycochenodeoxycholic acid 3-sulfate [cytosol] → H+ [cytosol] + phosphate [cytosol] + adp c10h12n5o10p2 [cytosol] + glycochenodeoxycholic acid 3-sulfate [extracellular space]
   Genes: Abcc3 or Abcc4 or Abcc2 or Abcg2

110. Glycodeoxycholic acid 3-sulfate via bicarbonate countertransport
   bicarbonate [cytosol] + glycodeoxycholic acid 3-sulfate [extracellular space] ⇌ bicarbonate [extracellular space] + glycodeoxycholic acid 3-sulfate [cytosol]
   Genes: Slco1b3

111. Glycodeoxycholic acid 3-sulfate ABC bile acid transporter
   atp c10h12n5o13p3 [cytosol] + h2o [cytosol] + glycodeoxycholic acid 3-sulfate [cytosol] → H+ [cytosol] + phosphate [cytosol] + adp c10h12n5o10p2 [cytosol] + glycodeoxycholic acid 3-sulfate [extracellular space]
   Genes: Abcc3 or Abcc4 or Abcc2 or Abcg2

112. Glycoursodeoxycholic acid 3-sulfate via bicarbonate countertransport
   bicarbonate [cytosol] + glycoursodeoxycholic acid 3-sulfate [extracellular space] ⇌ bicarbonate [extracellular space] + glycoursodeoxycholic acid 3-sulfate [cytosol]
   Genes: Slco1b3

113. Glycoursodeoxycholic acid 3-sulfate ABC bile acid transporter
   atp c10h12n5o13p3 [cytosol] + h2o [cytosol] + glycoursodeoxycholic acid 3-sulfate [cytosol] → H+ [cytosol] + phosphate [cytosol] + adp c10h12n5o10p2 [cytosol] + glycoursodeoxycholic acid 3-sulfate [extracellular space]
   Genes: Abcc3 or Abcc4 or Abcc2 or Abcg2

114. Lithocholic acid 3-sulfate transport via bicarbonate countertransport
   bicarbonate [cytosol] + lithocholic acid 3-sulfate [extracellular space] ⇌ bicarbonate [extracellular space] + lithocholic acid 3-sulfate [cytosol]
   Genes: Slco1b3

115. prostaglandin transport via bicarbonate countertransport
   bicarbonate [cytosol] + prostaglandin e1 [extracellular space] ⇌ bicarbonate [extracellular space] + prostaglandin e1 [cytosol]
   Genes: Slco3a1 or Slco2a1

116. prostaglandin transport via bicarbonate countertransport
   bicarbonate [cytosol] + prostaglandin e2 [extracellular space] ⇌ bicarbonate [extracellular space] + prostaglandin e2 [cytosol]
   Genes: LOC100771487 or LOC100771780 or Slco1b3 or Slco4a1 or Slco2b1 or Slco3a1 or Slco2a1

117. Taurocholic acid 3-sulfate transport via bicarbonate countertransport
   bicarbonate [cytosol] + taurocholic acid 3-sulfate [extracellular space] ⇌ bicarbonate [extracellular space] + taurocholic acid 3-sulfate [cytosol]
   Genes: Slco1b3

118. Taurochenodeoxycholic acid 3-sulfate transport via bicarbonate countertransport
   bicarbonate [cytosol] + taurochenodeoxycholic acid 3-sulfate [extracellular space] ⇌ bicarbonate [extracellular space] + taurochenodeoxycholic acid 3-sulfate [cytosol]
   Genes: Slco1b3

119. taurocholate transport via bicarbonate countertransport
   bicarbonate [cytosol] + taurocholic acid c26h45no7s [extracellular space] ⇌ bicarbonate [extracellular space] + taurocholic acid c26h45no7s [cytosol]
   Genes: LOC100771487 or LOC100771780 or Slco1b3 or Slco2b1 or Slco4a1

120. Taurodeoxycholic acid 3-sulfate transport via bicarbonate countertransport
   bicarbonate [cytosol] + taurodeoxycholic acid 3-sulfate [extracellular space] ⇌ bicarbonate [extracellular space] + taurodeoxycholic acid 3-sulfate [cytosol]
   Genes: Slco1b3

121. T4 transport via bicarbonate countertransport
   bicarbonate [cytosol] + l-thyroxine [extracellular space] ⇌ bicarbonate [extracellular space] + l-thyroxine [cytosol]
   Genes: LOC100771487 or LOC100771780 or Slco1b3 or Slco1c1 or Slco2b1 or Slco4a1

122. T3 transport via bicarbonate countertransport
   bicarbonate [cytosol] + triiodothyronine [extracellular space] ⇌ bicarbonate [extracellular space] + triiodothyronine [cytosol]
   Genes: LOC100771487 or LOC100771780 or Slco1b3 or Slco4a1 or Slco4c1 or Slco1c1

123. Tauroursodeoxycholic acid 3-sulfate transport via bicarbonate countertransport
   bicarbonate [cytosol] + tauroursodeoxycholic acid 3-sulfate [extracellular space] ⇌ bicarbonate [extracellular space] + tauroursodeoxycholic acid 3-sulfate [cytosol]
   Genes: Slco1b3

124. Ursodeoxycholic acid 3-sulfate transport via bicarbonate countertransport
   bicarbonate [cytosol] + ursodeoxycholic acid 3-sulfate [extracellular space] ⇌ bicarbonate [extracellular space] + ursodeoxycholic acid 3-sulfate [cytosol]
   Genes: Slco1b3

125. Resistance-Nodulation-Cell Division (RND) TCDB:2.A.60.1.14
   bicarbonate [cytosol] + glutathionyl-leuc4 [cytosol] + ursodeoxycholate [extracellular space] ⇌ bicarbonate [extracellular space] + glutathionyl-leuc4 [extracellular space] + ursodeoxycholate [cytosol]
   Genes: LOC100771780

126. Transport of Bile Acid, Ursodeoxycholate, Active Transport
   atp c10h12n5o13p3 [cytosol] + h2o [cytosol] + ursodeoxycholate [cytosol] → H+ [cytosol] + phosphate [cytosol] + adp c10h12n5o10p2 [cytosol] + ursodeoxycholate [extracellular space]
   Genes: Abcc3 or Abcb11 or Abcc2 or Abcc4

127. Ursodeoxycholic acid transport via sodium cotransport
   2 sodium [extracellular space] + ursodeoxycholate [extracellular space] → 2 sodium [cytosol] + ursodeoxycholate [cytosol]
   Genes: Slc10a1 or Slc10a2

128. Resistance-Nodulation-Cell Division (RND) TCDB:2.A.60.1.14
   bicarbonate [cytosol] + ursodeoxycholate [extracellular space] + s-glutathionyl-2-4-dinitrobenzene [cytosol] ⇌ bicarbonate [extracellular space] + ursodeoxycholate [cytosol] + s-glutathionyl-2-4-dinitrobenzene [extracellular space]
   Genes: LOC100771780

129. Resistance-Nodulation-Cell Division (RND) TCDB:2.A.60.1.14
   bicarbonate [cytosol] + s-glutathionyl-ethacrynic-acid [cytosol] + ursodeoxycholate [extracellular space] ⇌ bicarbonate [extracellular space] + s-glutathionyl-ethacrynic-acid [extracellular space] + ursodeoxycholate [cytosol]
   Genes: LOC100771780

130. Ursodeoxycholic acid 3-sulfate ABC bile acid transporter
   atp c10h12n5o13p3 [cytosol] + h2o [cytosol] + ursodeoxycholic acid 3-sulfate [cytosol] → H+ [cytosol] + phosphate [cytosol] + adp c10h12n5o10p2 [cytosol] + ursodeoxycholic acid 3-sulfate [extracellular space]
   Genes: Abcc3 or Abcc4 or Abcc2 or Abcg2

131. Tauroursodeoxycholic acid 3-sulfate ABC bile acid transporter
   atp c10h12n5o13p3 [cytosol] + h2o [cytosol] + tauroursodeoxycholic acid 3-sulfate [cytosol] → H+ [cytosol] + phosphate [cytosol] + adp c10h12n5o10p2 [cytosol] + tauroursodeoxycholic acid 3-sulfate [extracellular space]
   Genes: Abcc3 or Abcc4 or Abcc2 or Abcg2

132. Taurodeoxycholic acid 3-sulfate ABC bile acid transporter
   atp c10h12n5o13p3 [cytosol] + h2o [cytosol] + taurodeoxycholic acid 3-sulfate [cytosol] → H+ [cytosol] + phosphate [cytosol] + adp c10h12n5o10p2 [cytosol] + taurodeoxycholic acid 3-sulfate [extracellular space]
   Genes: Abcc3 or Abcc4 or Abcc2 or Abcg2

133. Taurochenodeoxycholic acid 3-sulfate ABC bile acid transporter
   atp c10h12n5o13p3 [cytosol] + h2o [cytosol] + taurochenodeoxycholic acid 3-sulfate [cytosol] → H+ [cytosol] + phosphate [cytosol] + adp c10h12n5o10p2 [cytosol] + taurochenodeoxycholic acid 3-sulfate [extracellular space]
   Genes: Abcc3 or Abcc4 or Abcc2 or Abcg2

134. Taurocholic acid 3-sulfate ABC bile acid transporter
   atp c10h12n5o13p3 [cytosol] + h2o [cytosol] + taurocholic acid 3-sulfate [cytosol] → H+ [cytosol] + phosphate [cytosol] + adp c10h12n5o10p2 [cytosol] + taurocholic acid 3-sulfate [extracellular space]
   Genes: Abcc3 or Abcc4 or Abcc2 or Abcg2

135. prostaglandine E2 transport (ATP-dependent)
   atp c10h12n5o13p3 [cytosol] + h2o [cytosol] + prostaglandin e2 [cytosol] → H+ [cytosol] + phosphate [cytosol] + adp c10h12n5o10p2 [cytosol] + prostaglandin e2 [extracellular space]
   Genes: Abcc4

136. prostaglandine E1 transport (ATP-dependent)
   atp c10h12n5o13p3 [cytosol] + h2o [cytosol] + prostaglandin e1 [cytosol] → H+ [cytosol] + phosphate [cytosol] + adp c10h12n5o10p2 [cytosol] + prostaglandin e1 [extracellular space]
   Genes: Abcc4

137. Lithocholic acid 3-sulfate ABC bile acid transporter
   atp c10h12n5o13p3 [cytosol] + h2o [cytosol] + lithocholic acid 3-sulfate [cytosol] → H+ [cytosol] + phosphate [cytosol] + adp c10h12n5o10p2 [cytosol] + lithocholic acid 3-sulfate [extracellular space]
   Genes: Abcc3 or Abcc4 or Abcc2 or Abcg2

138. estrone-3-sulfate transport via sodium cotransport
   2 sodium [extracellular space] + estrone 3-sulfate [extracellular space] → 2 sodium [cytosol] + estrone 3-sulfate [cytosol]
   Genes: Slc10a1

139. ethanol reversible transport
   ethanol [extracellular space] ⇌ ethanol [cytosol]

140. fatty acid electroneutral transport
   sodium [cytosol] + hexadecanoate (n-c16:0) [cytosol] ⇌ sodium [extracellular space] + hexadecanoate (n-c16:0) [extracellular space]
   Genes: Slc27a3 or Slc27a4 or Slc27a1 or Slc27a2 or Slc27a5 or Slc27a6

141. fatty acid electroneutral transport
   sodium [cytosol] + octadecenoate (n-c18:1) [cytosol] ⇌ sodium [extracellular space] + octadecenoate (n-c18:1) [extracellular space]
   Genes: Slc27a3 or Slc27a4 or Slc27a1 or Slc27a2 or Slc27a5 or Slc27a6

142. fatty acid electroneutral transport
   sodium [cytosol] + octadecanoate (n-c18:0) [cytosol] ⇌ sodium [extracellular space] + octadecanoate (n-c18:0) [extracellular space]
   Genes: Slc27a3 or Slc27a4 or Slc27a1 or Slc27a2 or Slc27a5 or Slc27a6

143. fatty acid electroneutral transport
   sodium [cytosol] + adrenic acid [cytosol] ⇌ sodium [extracellular space] + adrenic acid [extracellular space]
   Genes: Slc27a3 or Slc27a4 or Slc27a1 or Slc27a2 or Slc27a5 or Slc27a6

144. fatty acid electroneutral transport
   sodium [cytosol] + cervonic acid, c22:6 n-3 [cytosol] ⇌ sodium [extracellular space] + cervonic acid, c22:6 n-3 [extracellular space]
   Genes: Slc27a3 or Slc27a4 or Slc27a1 or Slc27a2 or Slc27a5 or Slc27a6

145. fatty acid electroneutral transport
   sodium [cytosol] + lignoceric acid [cytosol] ⇌ sodium [extracellular space] + lignoceric acid [extracellular space]
   Genes: Slc27a3 or Slc27a4 or Slc27a1 or Slc27a2 or Slc27a5 or Slc27a6

146. Lignocerate Transport by FATP
   atp c10h12n5o13p3 [cytosol] + CoA [cytosol] + lignoceric acid [extracellular space] → amp c10h12n5o7p [cytosol] + diphosphate [cytosol] + Lignoceroyl coenzyme A [cytosol]
   Genes: Slc27a1 or Slc27a2

147. uptake of food iron by DMT1 transporter
   H+ [extracellular space] + iron (fe2+) [extracellular space] → H+ [cytosol] + iron (fe2+) [cytosol]
   Genes: Slc11a2

148. transport of ferrous iron into blood
   iron (fe3+) [cytosol] → iron (fe3+) [extracellular space]
   Genes: Slc40a1

149. FMNALKPle
   h2o + fmn c17h19n4o9p → phosphate + riboflavin c17h20n4o6  (extracellular space)
   Genes: Acp1 or LOC100751774

150. blood group intracellular transport
   (gal)4 (glc)1 (glcnac)3 (lfuc)3 (cer)1 (13 - 14) [extracellular space] ⇌ (gal)4 (glc)1 (glcnac)3 (lfuc)3 (cer)1 (13 - 14) [cytosol]

151. galacglcgalgbside hs transport
   gal-glcnac-gal globoside [cytosol] ⇌ gal-glcnac-gal globoside [extracellular space]

152. blood group intracellular transport
   (gal)4 (glc)1 (glcnac)2 (lfuc)1 (cer)1 (14) [extracellular space] ⇌ (gal)4 (glc)1 (glcnac)2 (lfuc)1 (cer)1 (14) [cytosol]

153. galactose transport (uniport)
   d-galactose [extracellular space] ⇌ d-galactose [cytosol]
   Genes: Slc2a1 or Slc2a2 or LOC100770570 or Slc2a8 or Slc2a10

154. Transport of Galactitol
   galactitol [cytosol] ⇌ galactitol [extracellular space]

155. glucosamine transport (uniport)
   d-glucosamine [extracellular space] ⇌ d-glucosamine [cytosol]
   Genes: Slc2a1 or Slc2a2 or Slc2a4

156. glucose transport (uniport), cytosolic
   d-glucose [extracellular space] → d-glucose [cytosol]
   Genes: Slc2a1 or Slc2a2 or LOC100770570 or Slc2a4 or Slc2a6 or LOC100773299 or Slc2a8 or Slc2a9 or Slc2a10 or Slc2a12